One subsystem of 2702.334 (emmamglass/Gardnerella_Pangenome), a genome-scale metabolic model of Gardnerella vaginalis: 6 reactions and 15 genes.
The model file names no subsystems; reactions are grouped by the subsystem or pathway that their identifiers have in BiGG, VMH, KEGG or MetaCyc, so a group may be only a fragment of its pathway.
The model names genes by KEGG entries, such as rvi:RVIR1_05940. These are probably homologs, not this organism's own genes.

reaction | equation | compartment | EC | gene rule | PMID
CHLREDRAFT_179884 aminotransferase-like protein [SP:A8JGE3_CHLRE] | AH2 + Selenocysteine <-> A + L-Alanine + Selenide | cytosol | 4.4.1.16 | rvi:RVIR1_05940 or cuj:CUL131002_1183c or gva:HMPREF0424_0386 | -
Hydrogen selenide:NADP+ oxidoreductase | Selenite + 3 NADPH + 4 H+ <-> 3 H2O + 3 NADP + Selenide | cytosol | 1.8.1.-, 1.8.1.9 | gva:HMPREF0424_0054 or sfu:Sfum_3874 or tpr:Tpau_2496 or ffa:FFWV33_10370 | -
5-methyltetrahydropteroyltri-L-glutamate:L-selenohomocysteine Se-methyltransferase | 5-Methyltetrahydropteroyltri-L-glutamate + Selenohomocysteine <-> Tetrahydropteroyltri-L-glutamate + Selenomethionine | cytosol | 2.1.1.13, 2.1.1.14 | daa:AKL17_2636 or gva:HMPREF0424_0934 | -
Selenomethionine:tRNAMet ligase (AMP-forming) | ATP + 2 H+ + Selenomethionine + tRNA(Met) <-> Selenomethionyl-tRNA(Met) + PPi + AMP | cytosol | 6.1.1.10 | gva:HMPREF0424_1256 | -
ATP:selenate adenylyltransferase | Selenate + ATP <-> PPi + Adenylylselenate | cytosol | 2.7.7.4 | pmob:HG718_01310 or azt:TSH58p_03810 or rpe:RPE_1761 or gak:X907_0578 or abq:ABAZ39_06030 | -
methaneselenol:NADP+ oxidoreductase | Methylselenic acid + 2 NADPH + 3 H+ <-> Methaneselenol + 2 H2O + 2 NADP | cytosol | 1.8.1.9 | gva:HMPREF0424_0054 or sfu:Sfum_3874 or tpr:Tpau_2496 or ffa:FFWV33_10370 | -

Genes: rvi:RVIR1_05940, cuj:CUL131002_1183c, gva:HMPREF0424_0386, daa:AKL17_2636, gva:HMPREF0424_0934, gva:HMPREF0424_1256, pmob:HG718_01310, azt:TSH58p_03810, rpe:RPE_1761, gak:X907_0578, abq:ABAZ39_06030, gva:HMPREF0424_0054, sfu:Sfum_3874, tpr:Tpau_2496, ffa:FFWV33_10370

Subsystem: Selenocompound metabolism